One subsystem of 54007.0 (lanl/friendlyNets), a genome-scale metabolic model of Anaerococcus octavius: 4 reactions and 2 genes.
The model file names no subsystems; reactions are grouped by the subsystem or pathway that their identifiers have in BiGG, VMH, KEGG or MetaCyc, so a group may be only a fragment of its pathway.

1. ammonium-hydroxide:NADP+ oxidoreductase, EC 1.6.6.-, 1.7.1.15, 1.7.1.4
   Nitrite + 3 NADH + 5 H+ -> 2 H2O + 3 NAD + NH3  (cytosol)
   Genes: WP_101540293.1

2. ammonia:NAD+ oxidoreductase, EC 1.7.1.10, 1.7.99.1
   H2O + NAD + NH3 <-> Hydroxylamine + NADH + 2 H+  (cytosol)
   Genes: WP_101539564.1

3. Nitrite reductase (NAD(P)H), EC 1.7.1.4
   3 NADPH + 5 H+ + Nitrite -> 2 H2O + 3 NADP + NH3  (cytosol)
   Genes: WP_101540293.1

4. carbamate hydro-lyase, EC 3.5.1.110, 4.2.1.104
   Carbamate + 2 H+ -> CO2 + NH3  (cytosol)

Subsystem: Nitrogen metabolism